One subsystem of AGORA2 Acinetobacter calcoaceticus subsp anitratus XM1570, a genome-scale metabolic model of Acinetobacter calcoaceticus subsp anitratus XM1570, version 2.01: 316 reactions (part 2 of 2).

- ATP [cytosol] + Glycylphenylalanine [periplasm] + Water [cytosol] => ADP [cytosol] + Glycylphenylalanine [cytosol] + proton [cytosol] + hydrogenphosphate [cytosol]. Glycyl-L-phenylalanine transport via ABC system, periplasmatic, no gene assigned.
- Glycylproline [extracellular space] <=> Glycylproline [periplasm]. Glycylproline diffusion extracellular to periplasm, no gene assigned.
- ATP [cytosol] + Glycylproline [periplasm] + Water [cytosol] => ADP [cytosol] + Glycylproline [cytosol] + proton [cytosol] + hydrogenphosphate [cytosol]. Glycyl-L-proline transport via ABC system, periplasmatic, no gene assigned.
- Glycyl-L-tyrosine [extracellular space] <=> Glycyl-L-tyrosine [periplasm]. Glycyl-L-tyrosine diffusion extracellular to periplasm, no gene assigned.
- ATP [cytosol] + Glycyl-L-tyrosine [periplasm] + Water [cytosol] => ADP [cytosol] + Glycyl-L-tyrosine [cytosol] + proton [cytosol] + hydrogenphosphate [cytosol]. Glycyl-L-tyrosine transport via ABC system, periplasmatic, no gene assigned.
- Glycine [extracellular space] <=> Glycine [periplasm]. Glycine diffusion extracellular to periplasm, no gene assigned.
- Glycine [periplasm] + proton [periplasm] <=> Glycine [cytosol] + proton [cytosol]. Glycine Reversible Transport via Proton Symport, periplasmatic, no gene assigned.
- Water [extracellular space] <=> Water [periplasm]. Water diffusion extracellular to periplasm, no gene assigned.
- Water [periplasm] <=> Water [cytosol]. H2O Transport via Diffusion, periplasmatic, no gene assigned.
- Malonate [extracellular space] <=> Malonate [periplasm]. Malonate diffusion extracellular to periplasm, no gene assigned.
- Malonate [periplasm] + Sodium [periplasm] <=> Malonate [cytosol] + Sodium [cytosol]. Transport of malonate [extraorganism-cytosol](secondary symport), periplasmatic, no gene assigned.
- hexanesulfonate [extracellular space] <=> hexanesulfonate [periplasm]. hexanesulfonate diffusion extracellular to periplasm, no gene assigned.
- ATP [cytosol] + Water [cytosol] + hexanesulfonate [periplasm] => ADP [cytosol] + proton [cytosol] + hexanesulfonate [cytosol] + hydrogenphosphate [cytosol]. hexanesulfonate transport via ABC system, periplasmatic, no gene assigned.
- ATP [cytosol] + Water [cytosol] + Hg2+ [cytosol] => ADP [cytosol] + proton [cytosol] + Hg2+ [periplasm] + hydrogenphosphate [cytosol]. Mercury (Hg+2) ABC transporter, periplasmatic, no gene assigned.
- Hg2+ [extracellular space] <=> Hg2+ [periplasm]. Hg2+ diffusion extracellular to periplasm, no gene assigned.
- L-histidine [extracellular space] <=> L-histidine [periplasm]. L-histidine diffusion extracellular to periplasm, no gene assigned.
- L-histidine [cytosol] <=> L-histidine [periplasm]. Transport of L-Histidine by Y+ Transporter, periplasmatic, no gene assigned.
- ATP [cytosol] + Water [cytosol] + L-histidine [periplasm] => ADP [cytosol] + proton [cytosol] + L-histidine [cytosol] + hydrogenphosphate [cytosol]. L-histidine transport via ABC system, periplasmatic (EC 3.6.3.21), no gene assigned.
- proton [periplasm] + L-histidine [periplasm] => proton [cytosol] + L-histidine [cytosol]. L histidine transport in via proton symport, periplasmatic, no gene assigned.
- Hypoxanthine [extracellular space] <=> Hypoxanthine [periplasm]. Hypoxanthine diffusion extracellular to periplasm, no gene assigned.
- Hypoxanthine [periplasm] <=> Hypoxanthine [cytosol]. Hypoxanthine Transport, periplasmatic, no gene assigned.
- proton [extracellular space] <=> proton [periplasm]. proton diffusion extracellular to periplasm, no gene assigned.
- L-isoleucine [extracellular space] <=> L-isoleucine [periplasm]. L-isoleucine diffusion extracellular to periplasm, no gene assigned.
- proton [periplasm] + L-isoleucine [periplasm] <=> proton [cytosol] + L-isoleucine [cytosol]. L-isoleucine reversible transport via proton symport, periplasmatic, no gene assigned.
- L-isoleucine [periplasm] + Sodium [periplasm] => L-isoleucine [cytosol] + Sodium [cytosol]. Transport of L-Isoleucine  via Sodium Symport, periplasmatic, no gene assigned.
- Isethionic acid [extracellular space] <=> Isethionic acid [periplasm]. Isethionic acid diffusion extracellular to periplasm, no gene assigned.
- ATP [cytosol] + Water [cytosol] + Isethionic acid [periplasm] => ADP [cytosol] + proton [cytosol] + Isethionic acid [cytosol] + hydrogenphosphate [cytosol]. isethionate transport via ABC system, periplasmatic, no gene assigned.
- D-lactate [extracellular space] <=> D-lactate [periplasm]. D-lactate diffusion extracellular to periplasm, no gene assigned.
- proton [periplasm] + D-lactate [periplasm] <=> proton [cytosol] + D-lactate [cytosol]. D-Lactate Transport via Proton Symport, periplasmatic, no gene assigned.
- L-lactate [extracellular space] <=> L-lactate [periplasm]. L-lactate diffusion extracellular to periplasm, no gene assigned.
- proton [periplasm] + L-lactate [periplasm] <=> proton [cytosol] + L-lactate [cytosol]. L-Lactate Reversible Transport via Proton Symport, periplasmatic, no gene assigned.
- L-cysteate(1-) [extracellular space] <=> L-cysteate(1-) [periplasm]. L-cysteate(1-) diffusion extracellular to periplasm, no gene assigned.
- L-cysteate(1-) [periplasm] + ATP [cytosol] + Water [cytosol] => L-cysteate(1-) [cytosol] + ADP [cytosol] + proton [cytosol] + hydrogenphosphate [cytosol]. L-cysteate transport via ABC system, periplasmatic, no gene assigned.
- L-leucine [extracellular space] <=> L-leucine [periplasm]. L-leucine diffusion extracellular to periplasm, no gene assigned.
- proton [periplasm] + L-leucine [periplasm] <=> proton [cytosol] + L-leucine [cytosol]. L-leucine reversible transport via proton symport, periplasmatic, no gene assigned.
- L-leucine [periplasm] + Sodium [periplasm] => L-leucine [cytosol] + Sodium [cytosol]. Transport of L-Leucine via Sodium Symport, periplasmatic, no gene assigned.
- L-lysine [extracellular space] <=> L-lysine [periplasm]. L-lysine diffusion extracellular to periplasm, no gene assigned.
- proton [periplasm] + L-lysine [cytosol] => proton [cytosol] + L-lysine [periplasm]. L-lysine transport out via proton antiport (cytoplasm to extracellular), periplasmatic, no gene assigned.
- Maltose [extracellular space] <=> Maltose [periplasm]. Maltose diffusion extracellular to periplasm, no gene assigned.
- Maltose [periplasm] + Phosphoenolpyruvate [cytosol] => Maltose 6-phosphate [cytosol] + Pyruvate [cytosol]. maltose transport via PEP:Pyr PTS, periplasmatic, no gene assigned.
- L-malate [extracellular space] <=> L-malate [periplasm]. (S)-malate(2-) diffusion extracellular to periplasm, no gene assigned.
- 2 proton [periplasm] + L-malate [periplasm] => 2 proton [cytosol] + L-malate [cytosol]. Malate transport via proton symport (2 H), periplasmatic, no gene assigned.
- proton [periplasm] + L-malate [periplasm] <=> proton [cytosol] + L-malate [cytosol]. L-malate reversible transport via proton symport, periplasmatic, no gene assigned.
- D-Mannose [extracellular space] <=> D-Mannose [periplasm]. D-Mannose diffusion extracellular to periplasm, no gene assigned.
- D-Mannose [periplasm] + Phosphoenolpyruvate [cytosol] => D-Mannose 6-phosphate [cytosol] + Pyruvate [cytosol]. D-mannose transport via PEP:Pyr PTS, periplasmatic, no gene assigned.
- methanol [extracellular space] <=> methanol [periplasm]. methanol diffusion extracellular to periplasm, no gene assigned.
- methanol [periplasm] <=> methanol [cytosol]. Methanol Diffusion, periplasmatic, no gene assigned.
- L-methionyl-L-alanine [extracellular space] <=> L-methionyl-L-alanine [periplasm]. L-methionyl-L-alanine diffusion extracellular to periplasm, no gene assigned.
- ATP [cytosol] + Water [cytosol] + L-methionyl-L-alanine [periplasm] => ADP [cytosol] + proton [cytosol] + L-methionyl-L-alanine [cytosol] + hydrogenphosphate [cytosol]. L-methionyl-L-alanine transport via ABC system, periplasmatic, no gene assigned.
- L-methionine-R-sulfoxide [extracellular space] <=> L-methionine-R-sulfoxide [periplasm]. L-methionine-R-sulfoxide diffusion extracellular to periplasm, no gene assigned.
- ATP [cytosol] + Water [cytosol] + L-methionine-R-sulfoxide [periplasm] => ADP [cytosol] + proton [cytosol] + L-methionine-R-sulfoxide [cytosol] + hydrogenphosphate [cytosol]. L-methionine R-oxide transport via ABC system, periplasmatic, no gene assigned.
- L-Methionine Sulfoxide [extracellular space] <=> L-Methionine Sulfoxide [periplasm]. L-Methionine Sulfoxide diffusion extracellular to periplasm, no gene assigned.
- ATP [cytosol] + Water [cytosol] + L-Methionine Sulfoxide [periplasm] => ADP [cytosol] + proton [cytosol] + L-Methionine Sulfoxide [cytosol] + hydrogenphosphate [cytosol]. L-methionine S-oxide transport via ABC system, periplasmatic, no gene assigned.
- D-Methionine [extracellular space] <=> D-Methionine [periplasm]. D-Methionine diffusion extracellular to periplasm, no gene assigned.
- ATP [cytosol] + Water [cytosol] + D-Methionine [periplasm] => ADP [cytosol] + proton [cytosol] + D-Methionine [cytosol] + hydrogenphosphate [cytosol]. D-methionine transport via ABC system, periplasmatic, no gene assigned.
- L-methionine [extracellular space] <=> L-methionine [periplasm]. L-methionine diffusion extracellular to periplasm, no gene assigned.
- ATP [cytosol] + Water [cytosol] + L-methionine [periplasm] => ADP [cytosol] + proton [cytosol] + L-methionine [cytosol] + hydrogenphosphate [cytosol]. L-methionine transport via ABC system, periplasmatic, no gene assigned.
- magnesium [extracellular space] <=> magnesium [periplasm]. magnesium diffusion extracellular to periplasm, no gene assigned.
- ATP [cytosol] + Water [cytosol] + magnesium [periplasm] => ADP [cytosol] + proton [cytosol] + magnesium [cytosol] + hydrogenphosphate [cytosol]. magnesium transport via ABC system, periplasmatic, no gene assigned.
- magnesium [cytosol] <=> magnesium [periplasm]. magnesium transport in/out via permease (no H+), periplasmatic, no gene assigned.
- Menaquinone 8 [cytosol] <=> Menaquinone 8 [periplasm]. Menaquinone Secretion/ Uptake (Menaquinone 8), periplasmatic, no gene assigned.
- Menaquinone 8 [extracellular space] <=> Menaquinone 8 [periplasm]. Menaquinone 8 diffusion extracellular to periplasm, no gene assigned.
- Mn2+ [extracellular space] <=> Mn2+ [periplasm]. Mn2+ diffusion extracellular to periplasm, no gene assigned.
- proton [periplasm] + Mn2+ [periplasm] => proton [cytosol] + Mn2+ [cytosol]. manganese transport in via proton symport, periplasmatic, no gene assigned.
- D-Mannitol [extracellular space] <=> D-Mannitol [periplasm]. D-Mannitol diffusion extracellular to periplasm, no gene assigned.
- D-Mannitol [periplasm] + Phosphoenolpyruvate [cytosol] => D-Mannitol 1-phosphate [cytosol] + Pyruvate [cytosol]. mannitol transport via PEP:Pyr PTS, periplasmatic, no gene assigned.
- 3-(n-Morpholino)Propanesulfonic Acid [extracellular space] <=> 3-(n-Morpholino)Propanesulfonic Acid [periplasm]. 3-(n-Morpholino)Propanesulfonic Acid diffusion extracellular to periplasm, no gene assigned.
- ATP [cytosol] + Water [cytosol] + 3-(n-Morpholino)Propanesulfonic Acid [periplasm] => ADP [cytosol] + proton [cytosol] + 3-(n-Morpholino)Propanesulfonic Acid [cytosol] + hydrogenphosphate [cytosol]. MOPS transport via ABC system, periplasmatic, no gene assigned.
- methanesulfonate [extracellular space] <=> methanesulfonate [periplasm]. methanesulfonate diffusion extracellular to periplasm, no gene assigned.
- ATP [cytosol] + Water [cytosol] + methanesulfonate [periplasm] => ADP [cytosol] + proton [cytosol] + methanesulfonate [cytosol] + hydrogenphosphate [cytosol]. methanesulfonate transport via ABC system (periplasm), periplasmatic, no gene assigned.
- Sodium [extracellular space] <=> Sodium [periplasm]. Sodium diffusion extracellular to periplasm, no gene assigned.
- Nicotinate [extracellular space] <=> Nicotinate [periplasm]. Nicotinate diffusion extracellular to periplasm, no gene assigned.
- Nicotinate [periplasm] => Nicotinate [cytosol]. Uptake of Nicotinic Acid , periplasmatic, no gene assigned.
- Nitrosochloramphenicol [extracellular space] <=> Nitrosochloramphenicol [periplasm]. Nitrosochloramphenicol diffusion extracellular to periplasm, no gene assigned.
- Nitrosochloramphenicol [periplasm] <=> Nitrosochloramphenicol [cytosol]. Nitrosochloramphenicol transport, reversible, hypothetical reaction, periplasmatic, no gene assigned.
- Ammonium [periplasm] <=> Ammonium [cytosol]. Transport of Ammonium ion, periplasmatic, no gene assigned.
- Ammonium [extracellular space] <=> Ammonium [periplasm]. Ammonium diffusion extracellular to periplasm, no gene assigned.
- NMN [extracellular space] <=> NMN [periplasm]. NMN diffusion extracellular to periplasm, no gene assigned.
- NMN [periplasm] => NMN [cytosol]. NMN permease, periplasmatic, no gene assigned.
- Nitrite [extracellular space] <=> Nitrite [periplasm]. Nitrite diffusion extracellular to periplasm, no gene assigned.
- Nitrate [extracellular space] <=> Nitrate [periplasm]. Nitrate diffusion extracellular to periplasm, no gene assigned.
- ATP [cytosol] + Water [cytosol] + Nitrate [periplasm] => ADP [cytosol] + proton [cytosol] + Nitrate [cytosol] + hydrogenphosphate [cytosol]. nitrate transport via ABC system, periplasmatic (EC 3.6.3.26), no gene assigned.
- proton [periplasm] + Nitrate [periplasm] => proton [cytosol] + Nitrate [cytosol]. nitrate transport in via proton symport, periplasmatic, no gene assigned.
- Nitrite [cytosol] + Nitrate [periplasm] => Nitrite [periplasm] + Nitrate [cytosol]. nitrate transport in via nitrite antiport, periplasmatic, no gene assigned.
- Nitrazepam, Benzalin, Neozepam [extracellular space] <=> Nitrazepam, Benzalin, Neozepam [periplasm]. Nitrazepam, Benzalin, Neozepam diffusion extracellular to periplasm, no gene assigned.
- Nitrazepam, Benzalin, Neozepam [periplasm] <=> Nitrazepam, Benzalin, Neozepam [cytosol]. Nitrazepam transport, reversible, hypothetical reaction, periplasmatic, no gene assigned.
- O2 [periplasm] => O2 [cytosol]. O2 transport in via diffusion, periplasmatic, no gene assigned.
- O2 [extracellular space] <=> O2 [periplasm]. O2 diffusion extracellular to periplasm, no gene assigned.
- octadecanoate (n-C18:0) [extracellular space] <=> octadecanoate (n-C18:0) [periplasm]. octadecanoate (n-C18:0) diffusion extracellular to periplasm, no gene assigned.
- proton [periplasm] + octadecanoate (n-C18:0) [periplasm] => proton [cytosol] + octadecanoate (n-C18:0) [cytosol]. Octadecanoate transport via proton symport, periplasmatic, no gene assigned.
- oxalate(2-) [cytosol] => oxalate(2-) [periplasm]. Oxalate secretion by diffusion, periplasmatic, no gene assigned.
- oxalate(2-) [extracellular space] <=> oxalate(2-) [periplasm]. oxalate(2-) diffusion extracellular to periplasm, no gene assigned.
- phenylacetate [extracellular space] <=> phenylacetate [periplasm]. phenylacetate diffusion extracellular to periplasm, no gene assigned.
- proton [periplasm] + phenylacetate [periplasm] <=> proton [cytosol] + phenylacetate [cytosol]. phenylacetate transport in via proton symporter, periplasmatic, no gene assigned.
- Lead [extracellular space] <=> Lead [periplasm]. Lead diffusion extracellular to periplasm, no gene assigned.
- ATP [cytosol] + Water [cytosol] + Lead [cytosol] => ADP [cytosol] + proton [cytosol] + Lead [periplasm] + hydrogenphosphate [cytosol]. Lead (Pb+2) ABC transporter, periplasmatic, no gene assigned.
- Protoheme [extracellular space] <=> Protoheme [periplasm]. Protoheme diffusion extracellular to periplasm, no gene assigned.
- ATP [cytosol] + Water [cytosol] + Protoheme [periplasm] => ADP [cytosol] + proton [cytosol] + Protoheme [cytosol] + hydrogenphosphate [cytosol]. Heme transport via ABC system, periplasmatic, no gene assigned.
- L-phenylalanine [extracellular space] <=> L-phenylalanine [periplasm]. L-phenylalanine diffusion extracellular to periplasm, no gene assigned.
- proton [periplasm] + L-phenylalanine [periplasm] => proton [cytosol] + L-phenylalanine [cytosol]. L-phenylalanine transport via proton symport, periplasmatic, no gene assigned.
- L-phenylalanine [periplasm] <=> L-phenylalanine [cytosol]. Transport of L-Phenylalanine  via Diffusion, periplasmatic, no gene assigned.
- keto-phenylpyruvate [extracellular space] <=> keto-phenylpyruvate [periplasm]. keto-phenylpyruvate diffusion extracellular to periplasm, no gene assigned.
- proton [periplasm] + keto-phenylpyruvate [periplasm] <=> proton [cytosol] + keto-phenylpyruvate [cytosol]. Phenylpyruvate transport in via proton symport reversible, periplasmatic, no gene assigned.
- Pimelate [extracellular space] <=> Pimelate [periplasm]. Pimelate diffusion extracellular to periplasm, no gene assigned.
- Pimelate [periplasm] <=> Pimelate [cytosol]. pimelate transport via diffusion, reversible, periplasmatic, no gene assigned.
- ATP [cytosol] + Water [cytosol] + hydrogenphosphate [periplasm] => ADP [cytosol] + proton [cytosol] + 2 hydrogenphosphate [cytosol]. phosphate transport via ABC system, periplasmatic, no gene assigned.
- proton [periplasm] + hydrogenphosphate [periplasm] => proton [cytosol] + hydrogenphosphate [cytosol]. PIt6b irreversible, periplasmatic, no gene assigned.
- 3 Sodium [periplasm] + hydrogenphosphate [periplasm] => 3 Sodium [cytosol] + hydrogenphosphate [cytosol]. PIt7ir, periplasmatic, no gene assigned.
- hydrogenphosphate [extracellular space] <=> hydrogenphosphate [periplasm]. hydrogenphosphate diffusion extracellular to periplasm, no gene assigned.
- (R)-Pantothenate [extracellular space] <=> (R)-Pantothenate [periplasm]. (R)-Pantothenate diffusion extracellular to periplasm, no gene assigned.
- Sodium [periplasm] + (R)-Pantothenate [periplasm] => Sodium [cytosol] + (R)-Pantothenate [cytosol]. Pantothenate sodium symporter, periplasmatic, no gene assigned.
- proton [cytosol] + Diphosphate [cytosol] => proton [periplasm] + Diphosphate [periplasm]. Diphosphate export via proton symport, periplasmatic, no gene assigned.
- Diphosphate [extracellular space] <=> Diphosphate [periplasm]. Diphosphate diffusion extracellular to periplasm, no gene assigned.
- L-proline [extracellular space] <=> L-proline [periplasm]. L-proline diffusion extracellular to periplasm, no gene assigned.
- L-proline [periplasm] <=> L-proline [cytosol]. Transport of Proline via Pat4, periplasmatic, no gene assigned.
- ATP [cytosol] + Water [cytosol] + L-proline [periplasm] => ADP [cytosol] + proton [cytosol] + hydrogenphosphate [cytosol] + L-proline [cytosol]. L-proline transport via ABC system, periplasmatic, no gene assigned.
- proton [periplasm] + L-proline [periplasm] => proton [cytosol] + L-proline [cytosol]. L proline transport in via proton symport, periplasmatic, no gene assigned.
- Sodium [periplasm] + L-proline [periplasm] => Sodium [cytosol] + L-proline [cytosol]. Na+/Proline-L Symporter, periplasmatic, no gene assigned.
- Putrescine [extracellular space] <=> Putrescine [periplasm]. Putrescine diffusion extracellular to periplasm, no gene assigned.
- proton [periplasm] + Putrescine [periplasm] <=> proton [cytosol] + Putrescine [cytosol]. putrescine transport in via proton symport, periplasmatic, no gene assigned.
- R406 [extracellular space] <=> R406 [periplasm]. R406 diffusion extracellular to periplasm, no gene assigned.
- R788 (Fostamatinib) [extracellular space] <=> R788 (Fostamatinib) [periplasm]. R788 (Fostamatinib) diffusion extracellular to periplasm, no gene assigned.
- Salicin [extracellular space] <=> Salicin [periplasm]. Salicin diffusion extracellular to periplasm, no gene assigned.
- Phosphoenolpyruvate [cytosol] + Salicin [periplasm] => Pyruvate [cytosol] + Salicin 6-phosphate [cytosol]. salicin transport via PEP:Pyr PTS, periplasmatic, no gene assigned.
- D-glucitol [extracellular space] <=> D-glucitol [periplasm]. D-glucitol diffusion extracellular to periplasm, no gene assigned.
- Phosphoenolpyruvate [cytosol] + D-glucitol [periplasm] => Pyruvate [cytosol] + D-Sorbitol 6-phosphate [cytosol]. D sorbitol transport via PEPPyr PTS, periplasmatic, no gene assigned.
- D-serine [extracellular space] <=> D-serine [periplasm]. D-serine diffusion extracellular to periplasm, no gene assigned.
- proton [periplasm] + D-serine [periplasm] <=> proton [cytosol] + D-serine [cytosol]. d_Serine transport via proton symport, periplasmatic, no gene assigned.
- L-serine [extracellular space] <=> L-serine [periplasm]. L-serine diffusion extracellular to periplasm, no gene assigned.
- proton [periplasm] + L-serine [periplasm] <=> proton [cytosol] + L-serine [cytosol]. L-serine reversible transport via proton symport, periplasmatic, no gene assigned.
- sulfate [extracellular space] <=> sulfate [periplasm]. sulfate diffusion extracellular to periplasm, no gene assigned.
- proton [periplasm] + sulfate [periplasm] <=> proton [cytosol] + sulfate [cytosol]. sulfate transport in via proton symport, periplasmatic, no gene assigned.
- ATP [cytosol] + Water [cytosol] + sulfate [periplasm] => ADP [cytosol] + proton [cytosol] + hydrogenphosphate [cytosol] + sulfate [cytosol]. sulfate transport via ABC system, periplasmatic (EC 3.6.3.25), no gene assigned.
- Spermidine [extracellular space] <=> Spermidine [periplasm]. Spermidine diffusion extracellular to periplasm, no gene assigned.
- ATP [cytosol] + Water [cytosol] + Spermidine [periplasm] => ADP [cytosol] + proton [cytosol] + hydrogenphosphate [cytosol] + Spermidine [cytosol]. spermidine transport via ABC system, periplasmatic (EC 3.6.3.31), no gene assigned.
- Succinate [extracellular space] <=> Succinate [periplasm]. Succinate diffusion extracellular to periplasm, no gene assigned.
- 2 proton [periplasm] + Succinate [periplasm] => 2 proton [cytosol] + Succinate [cytosol]. succinate transport via proton symport (2 H), periplasmatic, no gene assigned.
- Succinate [cytosol] <=> Succinate [periplasm]. Succinate transport via diffusion, periplasmatic, no gene assigned.
- Sucrose [extracellular space] <=> Sucrose [periplasm]. Sucrose diffusion extracellular to periplasm, no gene assigned.
- Phosphoenolpyruvate [cytosol] + Sucrose [periplasm] => Pyruvate [cytosol] + Sucrose 6-phosphate [cytosol]. sucrose transport via PEP:Pyr PTS, periplasmatic, no gene assigned.
- sulfoacetate [extracellular space] <=> sulfoacetate [periplasm]. sulfoacetate diffusion extracellular to periplasm, no gene assigned.
- ATP [cytosol] + Water [cytosol] + sulfoacetate [periplasm] => ADP [cytosol] + proton [cytosol] + hydrogenphosphate [cytosol] + sulfoacetate [cytosol]. sulfoacetate transport via ABC system, periplasmatic, no gene assigned.
- Taurine [extracellular space] <=> Taurine [periplasm]. Taurine diffusion extracellular to periplasm, no gene assigned.
- ATP [cytosol] + Water [cytosol] + Taurine [periplasm] => ADP [cytosol] + proton [cytosol] + hydrogenphosphate [cytosol] + Taurine [cytosol]. taurine transport via ABC system, periplasmatic (EC 3.6.3.36), no gene assigned.
- Thiamin [extracellular space] <=> Thiamin [periplasm]. Thiamin diffusion extracellular to periplasm, no gene assigned.
- proton [cytosol] + Thiamin [periplasm] <=> proton [periplasm] + Thiamin [cytosol]. Thiamine Transport in via Proton Antiport, periplasmatic, no gene assigned.
- Trehalose [extracellular space] <=> Trehalose [periplasm]. Trehalose diffusion extracellular to periplasm, no gene assigned.
- Phosphoenolpyruvate [cytosol] + Trehalose [periplasm] => Pyruvate [cytosol] + alpha,alpha-Trehalose 6-phosphate [cytosol]. trehalose transport via PEP:Pyr PTS, periplasmatic (EC 2.7.1.69), no gene assigned.
- L-tryptophan [extracellular space] <=> L-tryptophan [periplasm]. L-tryptophan diffusion extracellular to periplasm, no gene assigned.
- proton [periplasm] + L-tryptophan [periplasm] <=> proton [cytosol] + L-tryptophan [cytosol]. L-tryptophan reversible transport via proton symport, periplasmatic, no gene assigned.
- thiosulfate(2-) [extracellular space] <=> thiosulfate(2-) [periplasm]. thiosulfate(2-) diffusion extracellular to periplasm, no gene assigned.
- ATP [cytosol] + Water [cytosol] + thiosulfate(2-) [periplasm] => ADP [cytosol] + proton [cytosol] + hydrogenphosphate [cytosol] + thiosulfate(2-) [cytosol]. thiosulfate transport via ABC system, periplasmatic (EC 3.6.3.25), no gene assigned.
- tetradecanoate (n-C14:0) [extracellular space] <=> tetradecanoate (n-C14:0) [periplasm]. tetradecanoate (n-C14:0) diffusion extracellular to periplasm, no gene assigned.
- tetradecanoate (n-C14:0) [periplasm] <=> tetradecanoate (n-C14:0) [cytosol]. Tetradecanoate (Transport), periplasmatic, no gene assigned.
- L-tyrosine [extracellular space] <=> L-tyrosine [periplasm]. L-tyrosine diffusion extracellular to periplasm, no gene assigned.
- proton [periplasm] + L-tyrosine [periplasm] <=> proton [cytosol] + L-tyrosine [cytosol]. L-tyrosine reversible transport via proton symport, periplasmatic, no gene assigned.
- uracil [extracellular space] <=> uracil [periplasm]. uracil diffusion extracellular to periplasm, no gene assigned.
- proton [periplasm] + uracil [periplasm] => proton [cytosol] + uracil [cytosol]. uracil transport in via proton symport, periplasmatic, no gene assigned.
- L-valine [extracellular space] <=> L-valine [periplasm]. L-valine diffusion extracellular to periplasm, no gene assigned.
- proton [periplasm] + L-valine [periplasm] <=> proton [cytosol] + L-valine [cytosol]. L-valine reversible transport via proton symport, periplasmatic, no gene assigned.
- Sodium [periplasm] + L-valine [periplasm] => Sodium [cytosol] + L-valine [cytosol]. L-Valine Transport in via Sodium Symport, periplasmatic, no gene assigned.
- Xanthine [extracellular space] <=> Xanthine [periplasm]. Xanthine diffusion extracellular to periplasm, no gene assigned.
- proton [periplasm] + Xanthine [periplasm] => proton [cytosol] + Xanthine [cytosol]. xanthine transport in via proton symport, periplasmatic, no gene assigned.

Subsystem: Transport, periplasmatic